One subsystem of sf301 (PaulineGHG/aucomana), a genome-scale metabolic model of an organism or community that the file does not name: 4 reactions and 2 genes.

- an octanoyl-[acp] + [glycine cleavage system lipoyl-carrier protein]-L-lysine → a soluble [acyl-carrier protein] + H+ + a [glycine-cleavage complex H protein] N6-octanoyl-L-lysine in the cytosol. octanoyl:GcvH transferase, encoded by SF0651.
- 2 S-adenosyl-L-methionine + a [glycine-cleavage complex H protein] N6-octanoyl-L-lysine + 2 a reduced [2Fe-2S] ferredoxin + 2 a sulfurated → 2 L-methionine + 2 5'-deoxyadenosine + 2 an oxidized [2Fe-2S] ferredoxin + a [glycine-cleavage complex H protein] N6-[(R)-lipoyl]-L-lysine + 2 an unsulfurated in the cytosol. RXN-14950, encoded by SF0653.
- 2 S-adenosyl-L-methionine + 2 a sulfurated + 2 a reduced [2Fe-2S] ferredoxin + a [pyruvate dehydrogenase E2 protein] N6-octanoyl-L-lysine → a [pyruvate dehydrogenase E2 protein] N6-lipoyl-L-lysine + 2 L-methionine + 2 5'-deoxyadenosine + 2 an unsulfurated + 2 an oxidized [2Fe-2S] ferredoxin in the cytosol. RXN-14957, encoded by SF0653.
- 2 a reduced [2Fe-2S] ferredoxin + 2 S-adenosyl-L-methionine + a [2-oxoglutarate-dehydrogenase E2 protein] N6-octanoyl-L-lysine + 2 a sulfurated → 2 5'-deoxyadenosine + 2 an unsulfurated + 2 an oxidized [2Fe-2S] ferredoxin + a [2-oxoglutarate dehydrogenase E2 protein] N6-lipoyl-L-lysine + 2 L-methionine in the cytosol. RXN-14959, encoded by SF0653.

Subsystem: lipoate biosynthesis and incorporation (yeast)